SRR9220787.asm1 (Gibbons-Lab/2021_microbiome_course_data): Alternate Carbon Metabolism (part 1 of 2)
Organism: an organism or community that the file does not name
211 reactions and 254 genes.
The model file names no subsystems; reactions are grouped by the subsystem or pathway that their identifiers have in BiGG, VMH, KEGG or MetaCyc, so a group may be only a fragment of its pathway.

1. S-Propane-1,2-diol facilitated transport (12PPDt)
   (S)-Propane-1,2-diol [extracellular space] ⇌ (S)-Propane-1,2-diol [cytosol]
   Genes: k141_30_12
   MetaNetX MNXR94684

2. Lacaldehyde reductase (S-propane-1,2-diol forming) (LCARS), EC 1.1.1.77
   H+ + L-Lactaldehyde + NADH ⇌ (S)-Propane-1,2-diol + NAD+  (cytosol)
   Genes: k141_43_141 or k141_77_106
   Rhea 15933, 15934; KEGG R02258; MetaNetX MNXR95714

3. Propanediol dehydratase (PPDD), EC 4.2.1.28
   (S)-Propane-1,2-diol → H2O + Propanal  (cytosol)
   Genes: (k141_30_15 and k141_30_16 and k141_30_17) or (k141_30_15 and k141_30_16 and k141_30_17 and k141_30_18 and k141_30_19)
   MetaNetX MNXR103104

4. Aldehyde dehydrogenase (propanal, NADP) (ALDD3y)
   H2O + NADP+ + Propanal → 2 H+ + NADPH + Propionate (n-C3:0)  (cytosol)
   Genes: k141_103_53 or k141_26_123 or k141_86_43
   MetaNetX MNXR95754

5. Acetate-CoA ligase (ADP-forming) (ACCOAL), EC 6.2.1.13
   ATP + CoA + Propionate (n-C3:0) → ADP + Phosphate + Propanoyl-CoA  (cytosol)
   Genes: k141_121_69 or k141_77_85
   MetaNetX MNXR95221

6. 2-methylcitrate synthase (MCITS), EC 2.3.3.5
   H2O + Oxaloacetate + Propanoyl-CoA → 2-Methylcitrate + CoA + H+  (cytosol)
   Genes: k141_77_83
   Rhea 23780, 23781; KEGG R00931; MetaNetX MNXR101417

7. 2-methylcitrate dehydratase (MCITD), EC 4.2.1.79
   2-Methylcitrate → Cis-2-Methylaconitate + H2O  (cytosol)
   Genes: k141_77_84
   Rhea 17725, 17726; KEGG R04424; MetaNetX MNXR101413

8. 2-methylisocitrate dehydratase (MICITDr), EC 4.2.1.99
   Cis-2-Methylaconitate + H2O ⇌ Methylisocitrate  (cytosol)
   Genes: k141_157_66 or k141_46_23 or k141_70_210
   Rhea 17941, 17942; KEGG R04425; MetaNetX MNXR101580

9. Methylisocitrate lyase (MCITL2), EC 4.1.3.30
   Methylisocitrate ⇌ Pyruvate + Succinate  (cytosol)
   Genes: k141_121_131 or k141_77_82
   Rhea 16809, 16810; KEGG R00409; MetaNetX MNXR101415

10. 2-dehydro-3-deoxy-6-phosphogalactonate aldolase (DDPGALA), EC 4.1.2.21, 4.1.2.55
   2-Dehydro-3-deoxy-D-galactonate 6-phosphate ⇌ Glyceraldehyde 3-phosphate + Pyruvate  (cytosol)
   Genes: k141_76_36
   Rhea 24464, 24465; KEGG R01064; MetaNetX MNXR97220

11. Glyceraldehyde-3-phosphate phosphatase (GAPP)
   Glyceraldehyde 3-phosphate + H2O → D-Glyceraldehyde + Phosphate  (cytosol)
   Genes: k141_163_172

12. Alcohol dehydrogenase (glycerol) (ALCD19), EC 1.1.1.21, 1.1.1.72
   D-Glyceraldehyde + H+ + NADH ⇌ Glycerol + NAD+  (cytosol)
   Genes: k141_103_53 or k141_103_54 or k141_13_3 or k141_154_4 or k141_162_35 or k141_77_106 or k141_86_273 or k141_86_43
   Rhea 30027, 30028; KEGG R01036; MetaNetX MNXR95709

13. Glycerol dehydrogenase (GLYCDx), EC 1.1.1.6
   Glycerol + NAD+ → Dihydroxyacetone + H+ + NADH  (cytosol)
   Genes: k141_185_77 or k141_72_18
   Rhea 13769, 13770; KEGG R01034; MetaNetX MNXR100326

14. Dihydroxyacetone phosphotransferase (DHAPT), EC 2.7.1.121
   Dihydroxyacetone + Phosphoenolpyruvate → Dihydroxyacetone phosphate + Pyruvate  (cytosol)
   Genes: (k141_69_21 and k141_69_22) or (k141_142_143 and k141_69_21 and k141_69_22) or (k141_142_142 and k141_142_143 and k141_69_20 and k141_69_21 and k141_69_22)
   Rhea 18381, 18382; KEGG R01012; MetaNetX MNXR97364

15. Alkaline phosphatase (ALKP), EC 3.1.3.1, 3.1.3.2
   Dihydroxyacetone phosphate + H2O → Dihydroxyacetone + Phosphate  (cytosol)
   Genes: k141_156_10 or k141_43_35
   Rhea 51728, 51729; KEGG R01010; MetaNetX MNXR95764

16. L-fuculose 1-phosphate aldolase (FCLPA), EC 4.1.2.17
   L-Fuculose 1-phosphate ⇌ Dihydroxyacetone phosphate + L-Lactaldehyde  (cytosol)
   Genes: k141_26_186 or k141_43_142
   Rhea 12933, 12934; KEGG R02262; MetaNetX MNXR99470

17. Glycerol-3-phosphate dehydrogenase (NADP) (G3PD2), EC 1.1.1.94
   Glycerol 3-phosphate + NADP+ ⇌ Dihydroxyacetone phosphate + H+ + NADPH  (cytosol)
   Genes: k141_56_15
   Rhea 11096, 11097; KEGG R00844; MetaNetX MNXR99877

18. Rhamnulose-1-phosphate aldolase (RMPA), EC 4.1.2.19
   L-Rhamnulose 1-phosphate ⇌ Dihydroxyacetone phosphate + L-Lactaldehyde  (cytosol)
   Genes: k141_17_54 or k141_17_56
   Rhea 19689, 19690; KEGG R02263; MetaNetX MNXR104043

19. Tagatose-bisphosphate aldolase (TGBPA), EC 4.1.2.40
   D-Tagatose 1,6-biphosphate ⇌ Dihydroxyacetone phosphate + Glyceraldehyde 3-phosphate  (cytosol)
   Genes: k141_86_170 or (k141_155_31 and k141_155_32) or (k141_86_163 and k141_86_170)
   Rhea 22948, 22949; KEGG R01069; MetaNetX MNXR104798

20. Lactaldehyde dehydrogenase (LCADi), EC 1.2.1.22
   H2O + L-Lactaldehyde + NAD+ → 2 H+ + L-Lactate + NADH  (cytosol)
   Genes: k141_103_53 or k141_137_18 or k141_142_172 or k141_157_37 or k141_168_10 or k141_77_59
   Rhea 14277, 14278; KEGG R01446; MetaNetX MNXR101018

21. Lacaldehyde reductase (S-propane-1,2-diol forming) (LCARSyi)
   H+ + L-Lactaldehyde + NADPH → (S)-Propane-1,2-diol + NADP+  (cytosol)
   Genes: k141_77_76

22. Glycerol kinase (GLYK), EC 2.7.1.30
   ATP + Glycerol → ADP + Glycerol 3-phosphate + H+  (cytosol)
   Genes: k141_17_78 or k141_43_119 or k141_43_145
   Rhea 21644, 21645; KEGG R00847; MetaNetX MNXR100348

23. Glycerol-3-phosphatase (G3PT), EC 3.1.3.2, 3.1.3.21
   Glycerol 3-phosphate + H2O → Glycerol + Phosphate  (cytosol)
   Genes: k141_142_41 or k141_185_23 or k141_70_155
   KEGG R00841; MetaNetX MNXR99894

24. 3-oxoacid CoA-transferase (Succinyl-CoA: 3-methylbutanoate) (OCOAT2r)
   3-Methylbutanoic acid + Succinyl-CoA ⇌ Isovaleryl-CoA + Succinate  (cytosol)
   Genes: k141_139_81
   MetaNetX MNXR102149

25. 3-Methylbutanoyl-CoA:(acceptor) 2,3-oxidoreductase (MBCOAi), EC 1.3.8.4, 1.3.8.7, 1.3.99.10
   FAD + Isovaleryl-CoA ⇌ 3-Methylbut-2-enoyl-CoA + FADH2  (cytosol)
   Genes: k141_46_97
   Rhea 12276, 12277; KEGG R04095; MetaNetX MNXR95318

26. Propanoyl-CoA: succinate CoA-transferase (PPCSCT), EC 2.8.3.1
   Propanoyl-CoA + Succinate → Propionate (n-C3:0) + Succinyl-CoA  (cytosol)
   Genes: k141_139_81
   MetaNetX MNXR103103

27. Propionate kinase (PPAKr), EC 2.7.2.15
   ADP + Propanoyl phosphate ⇌ ATP + Propionate (n-C3:0)  (cytosol)
   Genes: k141_142_44 or k141_163_3 or k141_86_147
   MetaNetX MNXR95897

28. Methylmalonyl-CoA mutase (MMM)
   Succinyl-CoA → (S)-Methylmalonyl-CoA  (cytosol)
   Genes: k141_139_78
   MetaNetX MNXR101660

29. Methylmalonyl-CoA decarboxylase (MMCD), EC 4.1.1.41, 4.1.1.9
   H+ + (S)-Methylmalonyl-CoA → CO2 + Propanoyl-CoA  (cytosol)
   Genes: k141_139_80
   Rhea 21396, 21397; KEGG R00923; MetaNetX MNXR101656

30. Propanoyl-CoA:NADP+ 2-oxidoreductase (PCNO), EC 1.3.1.-, 1.3.1.84
   NADP+ + Propanoyl-CoA ⇌ H+ + NADPH + Propenoyl-CoA  (cytosol)
   Genes: k141_86_273
   Rhea 26454, 26455; KEGG R00919; MetaNetX MNXR102415

31. Phosphate acetyltransferase (PTA2), EC 2.3.1.222, 2.3.1.8
   Phosphate + Propanoyl-CoA → CoA + Propanoyl phosphate  (cytosol)
   Genes: k141_142_180 or k141_142_45 or k141_30_22
   Rhea 28046, 28047; KEGG R00921; MetaNetX MNXR102416

32. Methylmalonyl-CoA epimerase (MME), EC 5.1.99.1
   (R)-Methylmalonyl-CoA ⇌ (S)-Methylmalonyl-CoA  (cytosol)
   Rhea 20553, 20554; KEGG R02765; MetaNetX MNXR101657

33. Methylmalonyl-CoA mutase (MMM2), EC 5.4.99.2
   Succinyl-CoA → (R)-Methylmalonyl-CoA  (cytosol)
   Genes: k141_139_78
   Rhea 22888, 22889; KEGG R00833; MetaNetX MNXR101661

34. 1,3-propanediol dehydrogenase (13PPDH2)
   3-Hydroxypropanal + H+ + NADPH ⇌ 1,3-Propanediol + NADP+  (cytosol)
   Genes: k141_86_43

35. 2-dehydro-D-gluconate reductase (NADH) (2DGLCNRx)
   2-Dehydro-D-gluconate + H+ + NADH → D-Gluconate + NAD+  (cytosol)
   Genes: k141_103_15
   Rhea 27910, 27911; MetaNetX MNXR94783

36. 5-keto-D-gluconate 5-reductase (5DKGR)
   D-Gluconate + NAD+ ⇌ 5-Dehydro-D-gluconate + H+ + NADH  (cytosol)
   Genes: k141_43_117 or k141_43_183

37. 5-dehydro-D-gluconate reductase (5DGLCNR), EC 1.1.1.69
   5-Dehydro-D-gluconate + H+ + NADPH → D-Gluconate + NADP+  (cytosol)
   Genes: k141_43_117
   Rhea 23936, 23937; KEGG R01740; MetaNetX MNXR95065

38. Gluconokinase (GNK), EC 2.7.1.12
   ATP + D-Gluconate → 6-Phospho-D-gluconate + ADP + H+  (cytosol)
   Genes: k141_43_119 or k141_59_45
   Rhea 19433, 19434; KEGG R01737; MetaNetX MNXR100390

39. Phosphogluconate phosphatase (GNP)
   6-Phospho-D-gluconate + H2O → D-Gluconate + Phosphate  (cytosol)
   Genes: k141_43_35 or k141_76_58

40. L-idonate 5-dehydrogenase (IDOND), EC 1.1.1.264, 1.1.1.366
   5-Dehydro-D-gluconate + H+ + NADH ⇌ L-Idonate + NAD+  (cytosol)
   Rhea 21172, 21173; KEGG R05683; MetaNetX MNXR100801

41. 2-dehydro-D-gluconate reductase (NADPH) (2DGLCNRy), EC 1.1.1.215
   2-Dehydro-D-gluconate + H+ + NADPH → D-Gluconate + NADP+  (cytosol)
   Genes: k141_103_15
   Rhea 16653, 16654; KEGG R01739; MetaNetX MNXR94784

42. 2hh24dd hydratase (2HH24DDH1)
   2-Hydroxyhepta-2-4-dienedioate + H2O → 2,4-Dihydroxyhept-2-enedioate  (cytosol)
   Genes: k141_26_68
   MetaNetX MNXR137939

43. 2,4-dihydroxyhept-2-ene-1,7-dioic acid aldolase (DHEDAA), EC 4.1.2.52
   2,4-Dihydroxyhept-2-enedioate → Pyruvate + Succinic semialdehyde  (cytosol)
   Genes: k141_26_69 or (k141_26_69 and k141_28_6)
   KEGG R01647; MetaNetX MNXR138233

44. 3-hydroxycinnamate hydroxylase (3HCINNMH), EC 1.14.13.127
   3-hydroxycinnamic acid + H+ + NADH + O2 → 2,3-dihydroxicinnamic acid + H2O + NAD+  (cytosol)
   Genes: k141_77_97
   Rhea 27846, 27847; KEGG R06787; MetaNetX MNXR94893

45. 2,3-dihydroxycinnamate 1,2-dioxygenase (DHCINDO), EC 1.13.11.16
   2,3-dihydroxicinnamic acid + O2 → H+ + 2-hydroxy-6-ketononatrienedioate  (cytosol)
   Genes: k141_77_98
   KEGG R06788; MetaNetX MNXR97379

46. 2-hydroxy-6-ketononotrienedioate hydrolase (HKNTDH), EC 3.7.1.14
   H2O + 2-hydroxy-6-ketononatrienedioate → Fumarate + H+ + 2-Oxopent-4-enoate  (cytosol)
   Genes: k141_77_99
   MetaNetX MNXR138519

47. 2-oxopent-4-enoate hydratase (OP4ENH), EC 4.2.1.80
   H2O + 2-Oxopent-4-enoate → 4-Hydroxy-2-oxopentanoate  (cytosol)
   Genes: k141_26_68 or k141_77_100
   Rhea 22580, 22581; MetaNetX MNXR126136

48. 4-hydroxy-2-oxopentanoate aldolase (HOPNTAL), EC 4.1.2.n4, 4.1.3.39
   4-Hydroxy-2-oxopentanoate → Acetaldehyde + Pyruvate  (cytosol)
   Genes: k141_77_102
   KEGG R00750; MetaNetX MNXR100679

49. Aldehyde dehydrogenase (acetaldehyde, NAD) (ALDD2x), EC 1.2.1.3, 1.2.1.5
   Acetaldehyde + H2O + NAD+ → Acetate + 2 H+ + NADH  (cytosol)
   Genes: k141_103_53 or k141_137_18 or k141_142_172 or k141_157_37 or k141_163_153 or k141_43_7 or k141_77_59
   Rhea 25294, 25295; KEGG R00710; MetaNetX MNXR95749

50. Aldehyde dehydrogenase (acetaldehyde, NADP) (ALDD2y), EC 1.2.1.-, 1.2.1.4, 1.2.1.5
   Acetaldehyde + H2O + NADP+ → Acetate + 2 H+ + NADPH  (cytosol)
   Genes: k141_103_53 or k141_142_172 or k141_184_3 or k141_26_123 or k141_77_59 or k141_86_37 or k141_86_43
   Rhea 25298, 25299; KEGG R00711; MetaNetX MNXR95750

51. 3-(3-hydroxy-phenyl)propionate hydroxylase (3HPPPNH), EC 1.14.13.127
   3-(3-hydroxy-phenyl)propionate + H+ + NADH + O2 → 3-(2,3-Dihydroxyphenyl)propanoate + H2O + NAD+  (cytosol)
   Genes: k141_77_97
   Rhea 24785, 24786; KEGG R06786; MetaNetX MNXR94903

52. 2,3-dihydroxypheylpropionate 1,2-dioxygenase (HPPPNDO), EC 1.13.11.16
   3-(2,3-Dihydroxyphenyl)propanoate + O2 → H+ + 2-Hydroxy-6-oxonona-2,4-diene-1,9-dioate  (cytosol)
   Genes: k141_77_98
   Rhea 23840, 23841; KEGG R04376; MetaNetX MNXR100695

53. 2-hydroxy-6-ketonona-2,4-dienedioic acid hydrolase (HKNDDH), EC 3.7.1.14
   H2O + 2-Hydroxy-6-oxonona-2,4-diene-1,9-dioate → H+ + 2-Oxopent-4-enoate + Succinate  (cytosol)
   Genes: k141_77_99
   MetaNetX MNXR138518

54. Alpha-amylase (AAMYL)
   1,4-alpha-D-glucan → Maltohexaose  (cytosol)
   Genes: k141_173_24
   MetaNetX MNXR95153

55. Amylomaltase (maltohexaose) (AMALT4), EC 2.4.1.25
   Maltose + Maltohexaose → D-Glucose + Maltoheptaose  (cytosol)
   Genes: k141_59_72
   MetaNetX MNXR95803

56. Xylose isomerase (XYLI2), EC 5.3.1.5
   D-Glucose ⇌ D-Fructose  (cytosol)
   Genes: k141_103_27
   Rhea 28546, 28547; KEGG R00307; MetaNetX MNXR105254

57. Hexokinase (D-fructose:ATP) (HEX7), EC 2.7.1.1, 2.7.1.4
   ATP + D-Fructose → ADP + D-Fructose 6-phosphate + H+  (cytosol)
   Genes: k141_142_96 or k141_155_118 or k141_170_109 or k141_39_10
   KEGG R00867; MetaNetX MNXR100614

58. D-fructose 6-phosphate phosphatase (F6PP)
   D-Fructose 6-phosphate + H2O → D-Fructose + Phosphate  (cytosol)
   Genes: k141_142_41 or k141_43_35 or k141_70_155 or k141_76_40 or k141_85_59
   MetaNetX MNXR99077

59. Mannitol-1-phosphate 5-dehydrogenase (M1PD), EC 1.1.1.17
   D-Mannitol 1-phosphate + NAD+ ⇌ D-Fructose 6-phosphate + H+ + NADH  (cytosol)
   Genes: k141_56_4
   Rhea 19661, 19662; KEGG R02703; MetaNetX MNXR101311

60. Mannose-6-phosphate isomerase (MAN6PI), EC 5.3.1.8
   D-Mannose 6-phosphate ⇌ D-Fructose 6-phosphate  (cytosol)
   Genes: k141_30_56 or k141_75_103
   KEGG R01819; MetaNetX MNXR101382

61. Sorbitol-6-phosphate dehydrogenase (SBTPD), EC 1.1.1.140
   NAD+ + D-Sorbitol 6-phosphate ⇌ D-Fructose 6-phosphate + H+ + NADH  (cytosol)
   Genes: k141_43_46
   Rhea 19837, 19838; KEGG R05607; MetaNetX MNXR104285

62. Maltodextrin glucosidase (maltoheptaose) (MLTG5), EC 3.2.1.20
   H2O + Maltoheptaose → D-Glucose + Maltohexaose  (cytosol)
   Genes: k141_170_101 or k141_26_145 or k141_70_159
   MetaNetX MNXR101623

63. Maltodextrin glucosidase (maltohexaose) (MLTG4), EC 3.2.1.20
   H2O + Maltohexaose → D-Glucose + Maltopentaose  (cytosol)
   Genes: k141_170_101 or k141_26_145 or k141_70_159
   MetaNetX MNXR101622

64. Amylomaltase (maltopentaose) (AMALT3), EC 2.4.1.25
   Maltose + Maltopentaose → D-Glucose + Maltohexaose  (cytosol)
   Genes: k141_59_72
   MetaNetX MNXR95802

65. Maltodextrin phosphorylase (maltohexaose) (MLTP2), EC 2.4.1.1
   Maltohexaose + Phosphate ⇌ D-Glucose 1-phosphate + Maltopentaose  (cytosol)
   Genes: k141_59_71
   Rhea 29683, 29684; MetaNetX MNXR101633

66. Maltodextrin phosphorylase (maltopentaose) (MLTP1), EC 2.4.1.1
   Maltopentaose + Phosphate ⇌ D-Glucose 1-phosphate + Maltotetraose  (cytosol)
   Genes: k141_59_71
   Rhea 29647, 29648; MetaNetX MNXR101632

67. Maltodextrin phosphorylase (maltoheptaose) (MLTP3), EC 2.4.1.1
   Maltoheptaose + Phosphate ⇌ D-Glucose 1-phosphate + Maltohexaose  (cytosol)
   Genes: k141_59_71
   MetaNetX MNXR101634

68. Phosphoglucomutase (PGMT), EC 5.4.2.2, 5.4.2.5, 5.4.2.8
   D-Glucose 1-phosphate ⇌ D-Glucose 6-phosphate  (cytosol)
   Genes: k141_185_10 or k141_30_55 or k141_43_35 or k141_56_19 or k141_76_58 or k141_86_203
   KEGG R08639; MetaNetX MNXR102548

69. Fructoselysine phosphate deglycase (FRULYSDG)
   Fructoselysine Phosphate + H2O ⇌ D-Glucose 6-phosphate + L-Lysine  (cytosol)
   MetaNetX MNXR99653

70. Alpha,alpha-trehalose-phosphate synthase (UDP-forming) (TRE6PS), EC 2.4.1.15
   D-Glucose 6-phosphate + UDPglucose → H+ + Alpha,alpha'-Trehalose 6-phosphate + UDP  (cytosol)
   Genes: k141_163_4
   Rhea 18889, 18890; KEGG R00836, R06043; MetaNetX MNXR143415

71. Trehalose-6-phosphate hydrolase (TRE6PH), EC 3.2.1.122, 3.2.1.93
   H2O + Alpha,alpha'-Trehalose 6-phosphate → D-Glucose 6-phosphate + D-Glucose  (cytosol)
   Genes: k141_26_145
   Rhea 23008, 23009; KEGG R00837, R06113; MetaNetX MNXR104925

72. Trehalose-phosphatase (TRE6PP), EC 3.1.3.12
   H2O + Alpha,alpha'-Trehalose 6-phosphate → Phosphate + Trehalose  (cytosol)
   Genes: k141_163_3 or k141_163_4 or k141_86_147
   Rhea 23420, 23421; KEGG R02778, R06228; MetaNetX MNXR104926

73. Maltose trehalose isomerase (MTI), EC 5.4.99.16
   Trehalose ⇌ Maltose  (cytosol)
   Genes: k141_103_34 or k141_26_145
   Rhea 15145, 15146; KEGG R01557, R06218; MetaNetX MNXR101757

74. Amylomaltase (maltotriose) (AMALT1), EC 2.4.1.25
   Maltose + Maltotriose → D-Glucose + Maltotetraose  (cytosol)
   Genes: k141_59_72
   MetaNetX MNXR95800

75. Amylomaltase (maltotetraose) (AMALT2), EC 2.4.1.25
   Maltose + Maltotetraose → D-Glucose + Maltopentaose  (cytosol)
   Genes: k141_59_72
   MetaNetX MNXR95801

76. Maltodextrin glucosidase (maltopentaose) (MLTG3), EC 3.2.1.20, 3.2.1.74
   H2O + Maltopentaose → D-Glucose + Maltotetraose  (cytosol)
   Genes: k141_170_101 or k141_26_145 or k141_70_159
   MetaNetX MNXR101621

77. Maltodextrin glucosidase (maltotetraose) (MLTG2)
   H2O + Maltotetraose → D-Glucose + Maltotriose  (cytosol)
   Genes: k141_170_101 or k141_26_145 or k141_70_159
   MetaNetX MNXR101620

78. Maltodextrin glucosidase (maltotriose) (MLTG1), EC 3.2.1.20
   H2O + Maltotriose → D-Glucose + Maltose  (cytosol)
   Genes: k141_170_101 or k141_26_145 or k141_70_159
   MetaNetX MNXR101619

79. Alpha,alpha-trehalase (TREH), EC 3.2.1.28
   H2O + Trehalose → 2 D-Glucose  (cytosol)
   Genes: k141_39_3 or k141_69_19
   Rhea 20868, 20869; KEGG R00010, R06103; MetaNetX MNXR95163

80. UDPglucose--hexose-1-phosphate uridylyltransferase (UGLT), EC 2.7.7.12
   Alpha-D-Galactose 1-phosphate + UDPglucose ⇌ D-Glucose 1-phosphate + UDPgalactose  (cytosol)
   Genes: k141_70_223
   Rhea 13989, 13990; KEGG R00955; MetaNetX MNXR143436

81. UDPglucose 4-epimerase (UDPG4E), EC 5.1.3.2
   UDPglucose ⇌ UDPgalactose  (cytosol)
   Genes: k141_169_25 or k141_56_25 or k141_70_222
   Rhea 22168, 22169; KEGG R00291; MetaNetX MNXR143428

82. Alpha-amylase (periplasm) (AAMYLpp)
   1,4-alpha-D-glucan → Maltohexaose  (periplasm)
   Genes: k141_103_34
   MetaNetX MNXR95153

83. Arbutin 6-phosphate glucohydrolase (AB6PGH), EC 3.2.1.86
   Arbutin 6-phosphate + H2O → D-Glucose 6-phosphate + Hydroquinone  (cytosol)
   Genes: k141_139_65 or k141_163_165 or k141_43_57 or k141_75_153 or (k141_139_65 and k141_163_165)
   MetaNetX MNXR95165

84. N-acetylmuramate 6-phosphate hydrolase (ACM6PH), EC 4.2.1.126
   N-acetylmuramate 6-phosphate + H2O → N-Acetyl-D-glucosamine 6-phosphate + D-Lactate  (cytosol)
   Genes: k141_142_154
   Rhea 26410, 26411; KEGG R08555; MetaNetX MNXR95273

85. N-acetylglucosamine-6-phosphate deacetylase (AGDC), EC 3.5.1.25
   N-Acetyl-D-glucosamine 6-phosphate + H2O → Acetate + D-Glucosamine 6-phosphate  (cytosol)
   Genes: k141_185_21 or k141_86_168
   Rhea 22936, 22937; KEGG R02059; MetaNetX MNXR95528

86. Glucosamine-6-phosphate deaminase (G6PDA), EC 3.5.99.6
   D-Glucosamine 6-phosphate + H2O → D-Fructose 6-phosphate + Ammonium  (cytosol)
   Genes: k141_185_20 or k141_86_174
   KEGG R00765; MetaNetX MNXR99905

87. N-acetylmannosamine 6-phosphate epimerase (AMANAPEr), EC 5.1.3.9
   N-Acetyl-D-mannosamine 6-phosphate ⇌ N-Acetyl-D-glucosamine 6-phosphate  (cytosol)
   Genes: k141_169_14 or k141_86_244
   Rhea 25257, 25258; KEGG R02087; MetaNetX MNXR95804

88. N-Acetylneuraminate lyase (ACNML), EC 4.1.3.3
   N-Acetylneuraminate → N-Acetyl-D-mannosamine + Pyruvate  (cytosol)
   Genes: k141_86_246
   Rhea 23296, 23297; KEGG R01811; MetaNetX MNXR95296

89. N-acetyl-D-mannosamine kinase (AMANK), EC 2.7.1.60
   N-Acetyl-D-mannosamine + ATP → N-Acetyl-D-mannosamine 6-phosphate + ADP + H+  (cytosol)
   Genes: k141_86_243
   Rhea 25253, 25254; KEGG R02705; MetaNetX MNXR95805

90. Adenosine hydrolase (ADNUC), EC 3.2.2.1, 3.2.2.7, 3.2.2.8
   Adenosine + H2O → Adenine + D-Ribose  (cytosol)
   Genes: k141_155_114 or k141_185_35 or k141_46_107
   Rhea 18669, 18670; KEGG R01245; MetaNetX MNXR95459

91. Ribokinase (RBK), EC 2.7.1.15
   ATP + D-Ribose → ADP + H+ + Alpha-D-Ribose 5-phosphate  (cytosol)
   Genes: k141_142_96 or k141_17_30 or k141_76_91
   MetaNetX MNXR103431

92. Phosphopentomutase (PPM), EC 5.4.2.2, 5.4.2.7
   Alpha-D-Ribose 1-phosphate ⇌ Alpha-D-Ribose 5-phosphate  (cytosol)
   Genes: k141_30_55 or k141_46_159 or k141_59_109 or k141_86_203
   MetaNetX MNXR103115

93. Ribose 5-phosphate phosphatase (R5PP)
   H2O + Alpha-D-Ribose 5-phosphate → Phosphate + D-Ribose  (cytosol)
   Genes: k141_142_41 or k141_185_23 or k141_43_35 or k141_70_155 or k141_76_40
   MetaNetX MNXR103410

94. Alcohol dehydrogenase (butanol) (ALCD4), EC 1.1.1.-
   Butanol + NAD+ ⇌ Butanal + H+ + NADH  (cytosol)
   Genes: k141_103_54 or k141_162_35
   Rhea 33199, 33200; KEGG R03544; MetaNetX MNXR95728

95. Aldehyde dehydrogenase (butanal, NAD) (ALDD4)
   Butanal + H2O + NAD+ → Butyrate (n-C4:0) + 2 H+ + NADH  (cytosol)
   Genes: k141_137_18
   MetaNetX MNXR95755

96. Acetyl-CoA:butyrate-CoA transferase (BUTCT), EC 2.8.3.8
   Acetyl-CoA + Butyrate (n-C4:0) → Acetate + Butanoyl-CoA  (cytosol)
   Genes: k141_155_172 and k141_155_173
   MetaNetX MNXR96217

97. Aldehyde dehydrogenase (phenylacetaldehyde, NAD) (ALDD19xr), EC 1.2.1.39, 1.2.1.5
   H2O + NAD+ + Phenylacetaldehyde ⇌ 2 H+ + NADH + Phenylacetic acid  (cytosol)
   Genes: k141_103_53 or k141_137_18 or k141_142_172 or k141_157_37 or k141_26_65 or k141_77_59
   Rhea 21392, 21393; KEGG R02536; MetaNetX MNXR95743

98. Phenylacetate-CoA ligase (PACCOAL), EC 6.2.1.30
   ATP + CoA + Phenylacetic acid → AMP + Phenylacetyl-CoA + Diphosphate  (cytosol)
   Genes: k141_7_12
   Rhea 20956, 20957; KEGG R02539; MetaNetX MNXR102315

99. Ring 1,2-phenylacetyl-CoA epoxidase (NADPH) (PACCOAE)
   H+ + NADPH + O2 + Phenylacetyl-CoA → H2O + NADP+ + Ring 1,2-epoxyphenylacetyl-CoA  (cytosol)
   Genes: k141_7_2 and k141_7_3 and k141_7_4 and k141_7_5 and k141_7_6
   MetaNetX MNXR102314

100. Ring 1,2-epoxyphenylacetyl-CoA isomerase (oxepin-CoA forming) (REPHACCOAI)
   Ring 1,2-epoxyphenylacetyl-CoA ⇌ 2-oxepin-2(3H)-ylideneacetyl-CoA  (cytosol)
   Genes: k141_7_8
   MetaNetX MNXR103993

101. Oxepin-CoA hydrolase/ 3-oxo-5,6-dehydrosuberyl-CoA semialdehyde dehydrogenase (NADP+) (OXCOAHDH)
   2-oxepin-2(3H)-ylideneacetyl-CoA + 2 H2O + NADP+ → 3-oxo-5,6-dehydrosuberyl-CoA + 2 H+ + NADPH  (cytosol)
   Genes: k141_7_1
   Rhea 34875, 34876; MetaNetX MNXR102240

102. 3-oxo-5,6-dehydrosuberyl-CoA thiolase (OXDHCOAT), EC 2.3.1.223
   3-oxo-5,6-dehydrosuberyl-CoA + CoA → 2,3-dehydroadipyl-CoA + Acetyl-CoA  (cytosol)
   Genes: k141_7_11 and k141_7_8
   Rhea 34439, 34440; MetaNetX MNXR102241

103. 2,3-dehydroadipyl-CoA hydratase (DHACOAH), EC 4.2.1.17
   2,3-dehydroadipyl-CoA + H2O ⇌ (3S)-3-Hydroxyadipyl-CoA  (cytosol)
   Genes: k141_142_88 or k141_7_7 or k141_85_79
   Rhea 34863, 34864; MetaNetX MNXR97357

104. 3-hydroxyadipyl-CoA dehydrogenase (NAD+) (HADPCOADH3), EC 1.1.1.157, 1.1.1.35
   (3S)-3-Hydroxyadipyl-CoA + NAD+ ⇌ H+ + NADH + 3-Oxoadipyl-CoA  (cytosol)
   Genes: k141_7_9
   Rhea 34851, 34852; KEGG R06941; MetaNetX MNXR100555